Cardiolipin Biosynthesis CL(i-12:0/20:0/i-21:0/i-21:0) (SMP0711766)

Organism: Rattus norvegicus
Category: Metabolite Pathway / Metabolic
Propagated by homology from SMP0246165

Summary:
Cardiolipin (CL) is an important component of the inner mitochondrial membrane where it constitutes about 20% of the total lipid composition. It is essential for the optimal function of numerous enzymes that are involved in mitochondrial energy metabolism (Wikipedia). Cardiolipin biosynthesis occurs mainly in the mitochondria, but there also exists an alternative synthesis route for CDP-diacylglycerol that takes place in the endoplasmic reticulum. This second route may supplement this pathway. All membrane-localized enzymes are coloured dark green in the image. First, dihydroxyacetone phosphate (or glycerone phosphate) from glycolysis is used by the cytosolic enzyme glycerol-3-phosphate dehydrogenase [NAD(+)] to synthesize sn-glycerol 3-phosphate. Second, the mitochondrial outer membrane enzyme glycerol-3-phosphate acyltransferase esterifies an acyl-group to the sn-1 position of sn-glycerol 3-phosphate to form 1-acyl-sn-glycerol 3-phosphate (lysophosphatidic acid or LPA). Third, the enzyme 1-acyl-sn-glycerol-3-phosphate acyltransferase converts LPA into phosphatidic acid (PA or 1,2-diacyl-sn-glycerol 3-phosphate) by esterifying an acyl-group to the sn-2 position of the glycerol backbone. PA is then transferred to the inner mitochondrial membrane to continue cardiolipin synthesis. Fourth, magnesium-dependent phosphatidate cytidylyltransferase catalyzes the conversion of PA into CDP-diacylglycerol. Fifth, CDP-diacylglycerol--glycerol-3-phosphate 3-phosphatidyltransferase synthesizes phosphatidylglycerophosphate (PGP). Sixth, phosphatidylglycerophosphatase and protein-tyrosine phosphatase dephosphorylates PGP to form phosphatidylglycerol (PG). Last, cardiolipin synthase catalyzes the synthesis of cardiolipin by transferring a phosphatidyl group from a second CDP-diacylglycerol to PG. It requires a divalent metal cation cofactor.

References:
PMID 15057822, PMID 22673903, PMID 15489334, PMID 15632090